Pathway: Protein processing in endoplasmic reticulum - Halobacterium sp. BOL4-2
KEGG pathway habo04141
Organism: Halobacterium sp. BOL4-2 (Prokaryotes > Archaea > Methanobacteriota > Halobacterium)
Derived from the reference map by orthology, which does not show that the pathway is active here.
Only part of this genome's gene assignments is listed here.
Class: Genetic Information Processing > Folding, sorting and degradation

## Genes
  JRZ79_00020: hypothetical protein [K07151; EC 2.4.99.18]
  JRZ79_01380: protein translocase SEC61 complex subunit gamma [K07342]
  JRZ79_06475: CDC48 family AAA ATPase [K13525]
  JRZ79_00325: Hsp20/alpha crystallin family protein [K13993]
  JRZ79_06890: Hsp20/alpha crystallin family protein [K13993]
